A KEGG organism pathway
Organism: Campylobacter jejuni subsp. doylei 269.97 (Prokaryotes > Bacteria > Campylobacterota > Campylobacter) (part 5 of 5)
The steps and any description are KEGG's general ones. This genome's genes are matched to them by orthology.

Further reactions
  D-Fructose 1-phosphate <=> Glycerone phosphate. D-Fructose 1-phosphate <=> Glycerone phosphate + D-Glyceraldehyde (R02568, EC 4.1.2.13). Catalysed by fructose-bisphosphate aldolase, class II: fbaA.
  beta-D-Glucose <=> beta-D-Glucose 6-phosphate. ATP + beta-D-Glucose <=> ADP + beta-D-Glucose 6-phosphate (R01600, EC 2.7.1.2). Catalysed by glucokinase: glk.
  CTP <=> CMP. CTP + H2O <=> CMP + Diphosphate (R00515, EC 3.6.1.-). Catalysed by nucleoside triphosphate pyrophosphatase: JJD26997_1428.
  CMP <=> Cytidine. CMP + H2O <=> Cytidine + Orthophosphate (R00511, EC 3.1.3.5). Catalysed by 5'/3'-nucleotidase: surE.
  dCTP <=> dUTP. dCTP + H2O <=> dUTP + Ammonia (R02325, EC 3.5.4.13). Catalysed by dCTP deaminase: JJD26997_0430.
  dUDP <=> dUMP. ATP + dUMP <=> ADP + dUDP (R02098, EC 2.7.4.9). Catalysed by dTMP kinase: tmk.
  L-Serine <=> D-Serine (R00589, EC 5.1.1.10). Catalysed by amino-acid racemase: JJD26997_0092.
  L-Serine <=> Dehydroalanine. L-Serine <=> Dehydroalanine + H2O (R00590, EC 4.3.1.17). Catalysed by L-serine dehydratase: sdaA.
  L-Serine <=> 5,10-Methylenetetrahydromethanopterin. L-Serine + 5,6,7,8-Tetrahydromethanopterin <=> 5,10-Methylenetetrahydromethanopterin + Glycine + H2O (R09099, EC 2.1.2.1). Catalysed by glycine hydroxymethyltransferase: glyA.
  Uroporphyrinogen I <=> Coproporphyrinogen I. Uroporphyrinogen I <=> Coproporphyrinogen I + 4 CO2 (R04972, EC 4.1.1.37). Catalysed by uroporphyrinogen decarboxylase: hemE.
  Hydroxyproline <=> L-1-Pyrroline-3-hydroxy-5-carboxylate. Hydroxyproline + NAD+ <=> L-1-Pyrroline-3-hydroxy-5-carboxylate + NADH + H+ (R03291, EC 1.5.1.2). Catalysed by pyrroline-5-carboxylate reductase: proC.
  Hydroxyproline <=> L-1-Pyrroline-3-hydroxy-5-carboxylate. Hydroxyproline + NADP+ <=> L-1-Pyrroline-3-hydroxy-5-carboxylate + NADPH + H+ (R03293, EC 1.5.1.2). Catalysed by pyrroline-5-carboxylate reductase: proC.
  alpha-D-Ribose 1-phosphate <=> D-Ribose 5-phosphate (R01057, EC 5.4.2.2). Catalysed by phosphomannomutase / phosphoglucomutase: algC.
  UMP <=> UTP. UTP + H2O <=> UMP + Diphosphate (R00662, EC 3.6.1.-). Catalysed by nucleoside triphosphate pyrophosphatase: JJD26997_1428.
  UMP <=> Uridine. UMP + H2O <=> Uridine + Orthophosphate (R00963, EC 3.1.3.5). Catalysed by 5'/3'-nucleotidase: surE.
  Thiamin diphosphate <=> Thiamin triphosphate. Thiamin diphosphate + ADP <=> Thiamin triphosphate + AMP (R11319, EC 2.7.4.3). Catalysed by adenylate kinase: adk.
  Inositol 1-phosphate <=> myo-Inositol. Inositol 1-phosphate + H2O <=> myo-Inositol + Orthophosphate (R01185, EC 3.1.3.25). Catalysed by myo-inositol-1(or 4)-monophosphatase: JJD26997_0141.
  2-Polyprenyl-6-methoxy-1,4-benzoquinone <=> 2-Polyprenyl-3-methyl-6-methoxy-1,4-benzoquinone. 2-Polyprenyl-6-methoxy-1,4-benzoquinone + S-Adenosyl-L-methionine <=> 2-Polyprenyl-3-methyl-6-methoxy-1,4-benzoquinone + S-Adenosyl-L-homocysteine (R08774). Catalysed by demethylmenaquinone methyltransferase / 2-methoxy-6-polyprenyl-1,4-benzoquinol methylase: JJD26997_1638.
  Links Ubiquinol and Ubiquinone. 2 Ubiquinol + Oxygen + 4 H+ <=> 2 Ubiquinone + 2 H2O + 4 H+ (R11325, EC 7.1.1.7). Catalysed by cytochrome bd ubiquinol oxidase subunit I: cydA (JJD26997_0090); cytochrome bd ubiquinol oxidase subunit II: cydB (JJD26997_0091).
  meso-2,6-Diaminoheptanedioate <=> UDP-N-acetylmuramoyl-L-alanyl-gamma-D-glutamyl-meso-2,6-diaminopimelate. ATP + UDP-N-acetylmuramoyl-L-alanyl-D-glutamate + meso-2,6-Diaminoheptanedioate <=> ADP + Orthophosphate + UDP-N-acetylmuramoyl-L-alanyl-gamma-D-glutamyl-meso-2,6-diaminopimelate (R02788, EC 6.3.2.13). Catalysed by UDP-N-acetylmuramoyl-L-alanyl-D-glutamate--2,6-diaminopimelate ligase: murE (JJD26997_2001).
  UDP-N-acetylmuramoyl-L-alanyl-gamma-D-glutamyl-meso-2,6-diaminopimelate <=> UDP-N-acetylmuramoyl-L-alanyl-D-glutamyl-6-carboxy-L-lysyl-D-alanyl-D-alanine. ATP + UDP-N-acetylmuramoyl-L-alanyl-gamma-D-glutamyl-meso-2,6-diaminopimelate + D-Alanyl-D-alanine <=> ADP + Orthophosphate + UDP-N-acetylmuramoyl-L-alanyl-D-glutamyl-6-carboxy-L-lysyl-D-alanyl-D-alanine (R04617, EC 6.3.2.10). Catalysed by UDP-N-acetylmuramoyl-tripeptide--D-alanyl-D-alanine ligase: JJD26997_1216.
  UDP-N-acetylmuramoyl-L-alanyl-D-glutamyl-6-carboxy-L-lysyl-D-alanyl-D-alanine <=> Undecaprenyl-diphospho-N-acetylmuramoyl-L-alanyl-D-glutamyl-meso-2,6-diaminopimeloyl-D-alanyl-D-alanine. UDP-N-acetylmuramoyl-L-alanyl-D-glutamyl-6-carboxy-L-lysyl-D-alanyl-D-alanine + di-trans,poly-cis-Undecaprenyl phosphate <=> UMP + Undecaprenyl-diphospho-N-acetylmuramoyl-L-alanyl-D-glutamyl-meso-2,6-diaminopimeloyl-D-alanyl-D-alanine (R05630, EC 2.7.8.13). Catalysed by phospho-N-acetylmuramoyl-pentapeptide-transferase: mraY (JJD26997_0047), mraY (JJD26997_1511).
  Undecaprenyl-diphospho-N-acetylmuramoyl-L-alanyl-D-glutamyl-meso-2,6-diaminopimeloyl-D-alanyl-D-alanine <=> Undecaprenyl-diphospho-N-acetylmuramoyl-(N-acetylglucosamine)-L-alanyl-D-glutamyl-meso-2,6-diaminopimeloyl-D-alanyl-D-alanine. Undecaprenyl-diphospho-N-acetylmuramoyl-L-alanyl-D-glutamyl-meso-2,6-diaminopimeloyl-D-alanyl-D-alanine + UDP-N-acetyl-alpha-D-glucosamine <=> Undecaprenyl-diphospho-N-acetylmuramoyl-(N-acetylglucosamine)-L-alanyl-D-glutamyl-meso-2,6-diaminopimeloyl-D-alanyl-D-alanine + UDP (R05032, EC 2.4.1.227). Catalysed by UDP-N-acetylglucosamine--N-acetylmuramyl-(pentapeptide) pyrophosphoryl-undecaprenol N-acetylglucosamine transferase: murG (JJD26997_0743).
  3-Indoleacetonitrile <=> Indole-3-acetate. 3-Indoleacetonitrile + 2 H2O <=> Indole-3-acetate + Ammonia (R03093, EC 3.5.5.1). Catalysed by nitrilase: JJD26997_0666.
  3-Hydroxyanthranilate <=> Cinnavalininate. 2 3-Hydroxyanthranilate + 4 Oxygen <=> Cinnavalininate + 2 Superoxide + 2 Hydrogen peroxide + 2 H+ (R02670, EC 1.11.1.6). Catalysed by catalase: katA (JJD26997_0265).
  Nicotinate D-ribonucleotide <=> Nicotinate. Nicotinate D-ribonucleotide + Diphosphate + ADP + Orthophosphate <=> Nicotinate + 5-Phospho-alpha-D-ribose 1-diphosphate + ATP + H2O + H+ (R01724, EC 6.3.4.21). Catalysed by nicotinate phosphoribosyltransferase: JJD26997_0227.
  Nicotinate D-ribonucleotide <=> Nicotinate D-ribonucleoside. Nicotinate D-ribonucleotide + H2O <=> Nicotinate D-ribonucleoside + Orthophosphate (R03346, EC 3.1.3.5). Catalysed by 5'/3'-nucleotidase: surE.
  NAD+ <=> NADP+. ATP + NAD+ <=> ADP + NADP+ (R00104, EC 2.7.1.23). Catalysed by NAD+ kinase: JJD26997_1358.
  NAD+ <=> Nicotinamide. NAD+ + Histone N6-acetyl-L-lysine + H2O <=> Nicotinamide + Histone-L-lysine + O-Acetyl-ADP-ribose + H+ (R10633, EC 2.3.1.286). Catalysed by NAD-dependent protein deacetylase/lipoamidase: JJD26997_0686.
  NAD+ <=> Nicotinamide. NAD+ + Protein N6-acetyl-L-lysine + H2O <=> Nicotinamide + Protein lysine + O-Acetyl-ADP-ribose + H+ (R10634, EC 2.3.1.286). Catalysed by NAD-dependent protein deacetylase/lipoamidase: JJD26997_0686.
  dGDP <=> dGTP. dGTP + Pyruvate <=> dGDP + Phosphoenolpyruvate (R01858, EC 2.7.1.40). Catalysed by pyruvate kinase: pyk.
  dGDP <=> dGMP. ATP + dGMP <=> ADP + dGDP (R02090, EC 2.7.4.8). Catalysed by guanylate kinase: JJD26997_0552.
  L-Alanine <=> D-Alanine (R00401, EC 5.1.1.1). Catalysed by alanine racemase: alr (JJD26997_0907).
  Formate <=> CO2. Formate + NAD+ <=> H+ + CO2 + NADH (R00519, EC 1.17.1.9). Catalysed by formate dehydrogenase iron-sulfur subunit: fdhB (JJD26997_1862); formate dehydrogenase subunit gamma: fdhC (JJD26997_1861).
  L-Arginine <=> D-Arginine (R00567, EC 5.1.1.10). Catalysed by amino-acid racemase: JJD26997_0092.
  Indole <=> L-Tryptophan. L-Serine + Indole <=> L-Tryptophan + H2O (R00674, EC 4.2.1.20). Catalysed by tryptophan synthase alpha chain: trpA; tryptophan synthase beta chain: trpB.
  O-Phospho-L-serine <=> L-Cysteine. O-Phospho-L-serine + Hydrogen sulfide <=> L-Cysteine + Orthophosphate (R07274, EC 2.5.1.47). Catalysed by cysteine synthase: cysK.
  Thiamine <=> 5-(2-Hydroxyethyl)-4-methylthiazole + 4-Amino-5-hydroxymethyl-2-methylpyrimidine. Thiamine + H2O <=> 4-Amino-5-hydroxymethyl-2-methylpyrimidine + 5-(2-Hydroxyethyl)-4-methylthiazole + H+ (R02133, EC 3.5.99.2). Catalysed by thiaminase (transcriptional activator TenA): JJD26997_1497.
  4-Amino-5-aminomethyl-2-methylpyrimidine <=> 4-Amino-5-hydroxymethyl-2-methylpyrimidine. 4-Amino-5-aminomethyl-2-methylpyrimidine + H2O <=> 4-Amino-5-hydroxymethyl-2-methylpyrimidine + Ammonia (R09993, EC 3.5.99.2). Catalysed by thiaminase (transcriptional activator TenA): JJD26997_1497.
  Thymidine <=> dTMP. ATP + Thymidine <=> ADP + dTMP (R01567, EC 2.7.1.21). Catalysed by thymidine kinase: tdk (JJD26997_0856).
  dTTP <=> dTMP. dTTP + H2O <=> dTMP + Diphosphate (R11323, EC 3.6.1.-). Catalysed by nucleoside triphosphate pyrophosphatase: JJD26997_1428.
  Thymidine <=> dTMP. dTMP + H2O <=> Thymidine + Orthophosphate (R01569, EC 3.1.3.5). Catalysed by 5'/3'-nucleotidase: surE.
  7,8-Diaminononanoate <=> 8-Amino-7-(carboxyamino)nonanoate. 7,8-Diaminononanoate + CO2 <=> 8-Amino-7-(carboxyamino)nonanoate (R12933, EC 6.3.3.3). Catalysed by dethiobiotin synthetase: bioD.
  Biotin <=> Biotinyl-5'-AMP. ATP + Biotin <=> Diphosphate + Biotinyl-5'-AMP (R01074, EC 6.3.4.15). Catalysed by BirA family transcriptional regulator, biotin operon repressor / biotin---[acetyl-CoA-carboxylase] ligase: JJD26997_0106.
  Biotinyl-5'-AMP <=> Holo-[carboxylase]. Biotinyl-5'-AMP + Apo-[carboxylase] <=> AMP + Holo-[carboxylase] (R05145, EC 6.3.4.15). Catalysed by BirA family transcriptional regulator, biotin operon repressor / biotin---[acetyl-CoA-carboxylase] ligase: JJD26997_0106.
  HCO3- <=> CO2. HCO3- + H+ <=> CO2 + H2O (R10092, EC 4.2.1.1). Catalysed by carbonic anhydrase: cynT (JJD26997_0235); carbonic anhydrase: JJD26997_0228.
  Reduced FMN <=> Prenylated FMNH2. Dimethylallyl phosphate + Reduced FMN <=> Prenylated FMNH2 + Orthophosphate (R11225, EC 2.5.1.129). Catalysed by flavin prenyltransferase: JJD26997_1244.
  Molybdoenzyme molybdenum cofactor <=> Guanylyl molybdenum cofactor. Molybdoenzyme molybdenum cofactor + GTP <=> Guanylyl molybdenum cofactor + Diphosphate (R11581, EC 2.7.7.77). Catalysed by molybdenum cofactor guanylyltransferase: JJD26997_0360.
  5-Oxoproline <=> L-Glutamate. ATP + 5-Oxoproline + 2 H2O <=> ADP + Orthophosphate + L-Glutamate (R00251, EC 3.5.2.9). Catalysed by 5-oxoprolinase (ATP-hydrolysing) subunit A: JJD26997_1899.
  Propanoate <=> Propanoyl-CoA. ATP + Propanoate + CoA <=> AMP + Diphosphate + Propanoyl-CoA (R00925, EC 6.2.1.1). Catalysed by acetyl-CoA synthetase: acs.
  Propanoate <=> Propanoyl phosphate. ATP + Propanoate <=> ADP + Propanoyl phosphate (R01353, EC 2.7.2.1). Catalysed by acetate kinase: ackA.
  myo-Inositol 4-phosphate <=> myo-Inositol. myo-Inositol 4-phosphate + H2O <=> myo-Inositol + Orthophosphate (R01186, EC 3.1.3.25). Catalysed by myo-inositol-1(or 4)-monophosphatase: JJD26997_0141.
  Agmatine <=> N-Carbamoylputrescine. Agmatine + H2O <=> N-Carbamoylputrescine + Ammonia (R01416, EC 3.5.3.12). Catalysed by agmatine deiminase: JJD26997_1172.
  N-Carbamoylputrescine <=> Putrescine. N-Carbamoylputrescine + H2O <=> Putrescine + CO2 + Ammonia (R01152, EC 3.5.1.53). Catalysed by N-carbamoylputrescine amidase: JJD26997_1170.
  Agmatine <=> N1-[(S)-3-amino-3-carboxypropyl]agmatine. N1-[(S)-3-amino-3-carboxypropyl]agmatine + NADP+ + H2O <=> Agmatine + L-Aspartate 4-semialdehyde + NADPH + H+ (R13291, EC 1.5.1.55). Catalysed by carboxyaminopropylagmatine dehydrogenase: JJD26997_0186.
  N1-[(S)-3-amino-3-carboxypropyl]agmatine <=> N1-(3-Aminopropyl)agmatine. N1-[(S)-3-amino-3-carboxypropyl]agmatine <=> N1-(3-Aminopropyl)agmatine + CO2 (R13284, EC 4.1.1.127). Catalysed by carboxyaminopropylagmatine decarboxylase: nspC (JJD26997_1867).
  L-Glutamate 5-semialdehyde <=> L-Glutamate. L-Glutamate 5-semialdehyde + NAD+ + H2O <=> L-Glutamate + NADH + H+ (R00245, EC 1.2.1.88). Catalysed by RHH-type transcriptional regulator, proline utilization regulon repressor / proline dehydrogenase / delta 1-pyrroline-5-carboxylate dehydrogenase: JJD26997_1855.
  3'-Phosphoadenylyl sulfate <=> Adenylyl sulfate. 3'-Phosphoadenylyl sulfate + H2O <=> Adenylyl sulfate + Orthophosphate (R00508, EC 3.1.3.7). Catalysed by 3'(2'), 5'-bisphosphate nucleotidase: cysQ (JJD26997_2054).
  UDP-L-arabinose <=> UDP-L-arabinofuranose (R09009, EC 5.4.99.9). Catalysed by UDP-galactopyranose mutase: glf.
  sn-Glycerol 3-phosphate <=> Glycerone phosphate. sn-Glycerol 3-phosphate + NAD+ <=> Glycerone phosphate + NADH + H+ (R00842, EC 1.1.1.94). Catalysed by glycerol-3-phosphate dehydrogenase (NAD(P)+): gpsA (JJD26997_0533).
  sn-Glycerol 3-phosphate <=> Glycerone phosphate. sn-Glycerol 3-phosphate + NADP+ <=> Glycerone phosphate + NADPH + H+ (R00844, EC 1.1.1.94). Catalysed by glycerol-3-phosphate dehydrogenase (NAD(P)+): gpsA.
  sn-Glycerol 3-phosphate <=> 1-Acyl-sn-glycerol 3-phosphate. Acyl phosphate + sn-Glycerol 3-phosphate <=> 1-Acyl-sn-glycerol 3-phosphate + Orthophosphate (R12241, EC 2.3.1.275). Catalysed by acyl phosphate:glycerol-3-phosphate acyltransferase: JJD26997_1601.
  1,2-Diacyl-sn-glycerol <=> Phosphatidate. ATP + 1,2-Diacyl-sn-glycerol <=> ADP + Phosphatidate (R02240, EC 2.7.1.107). Catalysed by diacylglycerol kinase (ATP): dgkA (JJD26997_1724).
  1-Aminocyclopropane-1-carboxylate <=> 2-Oxobutanoate. 1-Aminocyclopropane-1-carboxylate + H2O <=> 2-Oxobutanoate + Ammonia (R00997, EC 3.5.99.7). Catalysed by 1-aminocyclopropane-1-carboxylate deaminase: JJD26997_1068.
  CDP-diacylglycerol <=> Phosphatidylglycerophosphate. CDP-diacylglycerol + sn-Glycerol 3-phosphate <=> CMP + Phosphatidylglycerophosphate (R01801, EC 2.7.8.5). Catalysed by CDP-diacylglycerol---glycerol-3-phosphate 3-phosphatidyltransferase: pgsA (JJD26997_0656).
  Phosphatidylglycerophosphate <=> Phosphatidylglycerol. Phosphatidylglycerophosphate + H2O <=> Phosphatidylglycerol + Orthophosphate (R02029, EC 3.1.3.27). Catalysed by phosphatidylglycerophosphatase A: pgpA (JJD26997_1964).
  D-Glucose 6-phosphate <=> D-Glucose. ATP + D-Glucose <=> ADP + D-Glucose 6-phosphate (R00299, EC 2.7.1.2). Catalysed by glucokinase: glk.
  D-Glucose 6-phosphate <=> D-Fructose 6-phosphate (R00771, EC 5.3.1.9). Catalysed by glucose-6-phosphate isomerase: pgi.
  Glutathione <=> Cys-Gly. Glutathione + H2O <=> Cys-Gly + L-Glutamate (R00494, EC 3.4.19.13). Catalysed by gamma-glutamyltranspeptidase / glutathione hydrolase: ggt (JJD26997_0042).
  Cys-Gly <=> Glycine + L-Cysteine. Cys-Gly + H2O <=> L-Cysteine + Glycine (R00899, EC 3.4.11.1, 3.4.13.-). Catalysed by leucyl aminopeptidase: JJD26997_0885; dipeptidase D: pepD (JJD26997_0809).
  Glutathione <=> (5-L-Glutamyl)-L-amino acid. Glutathione + L-Amino acid <=> Cys-Gly + (5-L-Glutamyl)-L-amino acid (R01262, EC 2.3.2.2). Catalysed by gamma-glutamyltranspeptidase / glutathione hydrolase: ggt.
  R-S-Glutathione <=> R-S-Cysteinylglycine. R-S-Glutathione + H2O <=> R-S-Cysteinylglycine + L-Glutamate (R03916, EC 2.3.2.2). Catalysed by gamma-glutamyltranspeptidase / glutathione hydrolase: ggt.
  R-S-Cysteinylglycine <=> S-Substituted L-cysteine. R-S-Cysteinylglycine + H2O <=> S-Substituted L-cysteine + Glycine (R04951, EC 3.4.11.1, 3.4.13.-). Catalysed by leucyl aminopeptidase: JJD26997_0885; dipeptidase D: pepD.
  Nitroalkane <=> Nitrite. Ethylnitronate + Oxygen + Reduced FMN <=> Acetaldehyde + Nitrite + FMN + H2O (R00025, EC 1.13.12.16). Catalysed by nitronate monooxygenase: JJD26997_0455.
  4-Hydroxy-2-oxoglutarate <=> Glyoxylate. 4-Hydroxy-2-oxoglutarate <=> Pyruvate + Glyoxylate (R00470, EC 4.1.3.42). Catalysed by 2-dehydro-3-deoxyphosphogluconate aldolase / (4S)-4-hydroxy-2-oxoglutarate aldolase: JJD26997_1272.
  L-Asparagine <=> L-Aspartate. L-Asparagine + H2O <=> L-Aspartate + Ammonia (R00485, EC 3.5.1.1). Catalysed by L-asparaginase: ansA (JJD26997_0031); L-asparaginase / beta-aspartyl-peptidase: JJD26997_1791.
  Nitrile <=> Ammonia. Nitrile + 2 H2O <=> Carboxylate + Ammonia (R00540, EC 3.5.5.1). Catalysed by nitrilase: JJD26997_0666.
  ITP <=> IMP. ITP + H2O <=> IMP + Diphosphate (R00720, EC 3.6.1.66). Catalysed by XTP/dITP diphosphohydrolase: JJD26997_0276.
  ITP <=> IDP. ATP + IDP <=> ADP + ITP (R00722, EC 2.7.4.6). Catalysed by nucleoside-diphosphate kinase: ndk.
  Ethanol <=> Acetaldehyde. Ethanol + NADP+ <=> Acetaldehyde + NADPH + H+ (R00746, EC 1.1.1.2). Catalysed by alcohol dehydrogenase (NADP+): JJD26997_1905.
  O-Acetyl-L-homoserine <=> L-Homocysteine. O-Acetyl-L-homoserine + Hydrogen sulfide <=> L-Homocysteine + Acetate (R01287, EC 2.5.1.49). Catalysed by O-acetylhomoserine (thiol)-lyase: metX.
  Acyl-[acyl-carrier protein] <=> trans-2,3-Dehydroacyl-[acyl-carrier protein]. Acyl-[acyl-carrier protein] + NADP+ <=> trans-2,3-Dehydroacyl-[acyl-carrier protein] + NADPH + H+ (R01404, EC 1.3.1.10). Catalysed by enoyl-[acyl-carrier protein] reductase I: fabI.
  Deoxycytidine <=> dCMP. dCMP + H2O <=> Deoxycytidine + Orthophosphate (R01664, EC 3.1.3.5). Catalysed by 5'/3'-nucleotidase: surE.
  (R)-S-Lactoylglutathione <=> (R)-Lactate. (R)-S-Lactoylglutathione + H2O <=> Glutathione + (R)-Lactate (R01736, EC 3.1.2.6). Catalysed by hydroxyacylglutathione hydrolase: JJD26997_1201.
  O-Acetyl-L-homoserine <=> L-Homocysteine. O-Acetyl-L-homoserine + Thiosulfate + Thioredoxin + H+ <=> L-Homocysteine + Sulfite + Thioredoxin disulfide + Acetate (R02026). Catalysed by O-acetylhomoserine (thiol)-lyase: metX.
  (S)-Lactaldehyde <=> (S)-Lactate. (S)-Lactaldehyde + NAD+ + H2O <=> (S)-Lactate + NADH + H+ (R01446, EC 1.2.1.22). Catalysed by lactaldehyde dehydrogenase / glycolaldehyde dehydrogenase: aldA.
  Nicotinamide-beta-riboside <=> Nicotinamide D-ribonucleotide. Nicotinamide D-ribonucleotide + H2O <=> Nicotinamide-beta-riboside + Orthophosphate (R02323, EC 3.1.3.5). Catalysed by 5'/3'-nucleotidase: surE.
  Nicotinamide D-ribonucleotide <=> Nicotinate D-ribonucleotide. Nicotinamide D-ribonucleotide + H2O <=> Nicotinate D-ribonucleotide + Ammonia (R02322, EC 3.5.1.42). Catalysed by nicotinamide-nucleotide amidase: JJD26997_0661.
  Deoxyuridine <=> dUMP. ATP + Deoxyuridine <=> ADP + dUMP (R02099, EC 2.7.1.21). Catalysed by thymidine kinase: tdk.
  Deoxyuridine <=> dUMP. dUMP + H2O <=> Deoxyuridine + Orthophosphate (R02102, EC 3.1.3.5). Catalysed by 5'/3'-nucleotidase: surE.
  beta-D-Fructose 6-phosphate <=> alpha-D-Glucose 6-phosphate. alpha-D-Glucose 6-phosphate <=> beta-D-Fructose 6-phosphate (R02740, EC 5.3.1.9). Catalysed by glucose-6-phosphate isomerase: pgi.
  3-Oxoacyl-[acyl-carrier protein] <=> (3R)-3-Hydroxyacyl-[acyl-carrier protein]. (3R)-3-Hydroxyacyl-[acyl-carrier protein] + NADP+ <=> 3-Oxoacyl-[acyl-carrier protein] + NADPH + H+ (R02767, EC 1.1.1.100). Catalysed by 3-oxoacyl-[acyl-carrier protein] reductase: JJD26997_1425, fabG.
  (3R)-3-Hydroxyacyl-[acyl-carrier protein] <=> trans-2,3-Dehydroacyl-[acyl-carrier protein]. (3R)-3-Hydroxyacyl-[acyl-carrier protein] <=> trans-2,3-Dehydroacyl-[acyl-carrier protein] + H2O (R10208, EC 4.2.1.59). Catalysed by 3-hydroxyacyl-[acyl-carrier-protein] dehydratase: fabZ.
  UDP-N-acetylmuramoyl-L-alanine <=> UDP-N-acetylmuramoyl-L-alanyl-D-glutamate. ATP + UDP-N-acetylmuramoyl-L-alanine + D-Glutamate <=> ADP + Orthophosphate + UDP-N-acetylmuramoyl-L-alanyl-D-glutamate (R02783, EC 6.3.2.9). Catalysed by UDP-N-acetylmuramoylalanine--D-glutamate ligase: murD (JJD26997_1512).
  UDP-N-acetylmuramoyl-L-alanyl-gamma-D-glutamyl-L-lysine <=> UDPMurNAc(oyl-L-Ala-D-gamma-Glu-L-Lys-D-Ala-D-Ala). ATP + UDP-N-acetylmuramoyl-L-alanyl-gamma-D-glutamyl-L-lysine + D-Alanyl-D-alanine <=> ADP + Orthophosphate + UDPMurNAc(oyl-L-Ala-D-gamma-Glu-L-Lys-D-Ala-D-Ala) (R04573, EC 6.3.2.10). Catalysed by UDP-N-acetylmuramoyl-tripeptide--D-alanyl-D-alanine ligase: JJD26997_1216.
  UDPMurNAc(oyl-L-Ala-D-gamma-Glu-L-Lys-D-Ala-D-Ala) <=> MurAc(oyl-L-Ala-D-gamma-Glu-L-Lys-D-Ala-D-Ala)-diphospho-undecaprenol. UDPMurNAc(oyl-L-Ala-D-gamma-Glu-L-Lys-D-Ala-D-Ala) + di-trans,poly-cis-Undecaprenyl phosphate <=> UMP + MurAc(oyl-L-Ala-D-gamma-Glu-L-Lys-D-Ala-D-Ala)-diphospho-undecaprenol (R05629, EC 2.7.8.13). Catalysed by phospho-N-acetylmuramoyl-pentapeptide-transferase: mraY.
  MurAc(oyl-L-Ala-D-gamma-Glu-L-Lys-D-Ala-D-Ala)-diphospho-undecaprenol <=> Undecaprenyl-diphospho-N-acetylmuramoyl-(N-acetylglucosamine)-L-alanyl-gamma-D-glutamyl-L-lysyl-D-alanyl-D-alanine. MurAc(oyl-L-Ala-D-gamma-Glu-L-Lys-D-Ala-D-Ala)-diphospho-undecaprenol + UDP-N-acetyl-alpha-D-glucosamine <=> Undecaprenyl-diphospho-N-acetylmuramoyl-(N-acetylglucosamine)-L-alanyl-gamma-D-glutamyl-L-lysyl-D-alanyl-D-alanine + UDP (R05662, EC 2.4.1.227). Catalysed by UDP-N-acetylglucosamine--N-acetylmuramyl-(pentapeptide) pyrophosphoryl-undecaprenol N-acetylglucosamine transferase: murG.
  XTP <=> Xanthosine 5'-phosphate. XTP + H2O <=> Xanthosine 5'-phosphate + Diphosphate (R02720, EC 3.6.1.66). Catalysed by XTP/dITP diphosphohydrolase: JJD26997_0276.
  Pantetheine <=> Pantetheine 4'-phosphate. ATP + Pantetheine <=> ADP + Pantetheine 4'-phosphate (R02971, EC 2.7.1.33). Catalysed by type III pantothenate kinase: JJD26997_1564.
  3-Mercaptolactate <=> Mercaptopyruvate. 3-Mercaptolactate + NAD+ <=> Mercaptopyruvate + NADH + H+ (R03104, EC 1.1.1.27). Catalysed by L-lactate dehydrogenase: JJD26997_0565.
  UDP-N-acetylmuramoyl-L-alanine <=> UDP-N-acetylmuramate. ATP + UDP-N-acetylmuramate + L-Alanine <=> ADP + Orthophosphate + UDP-N-acetylmuramoyl-L-alanine (R03193, EC 6.3.2.8). Catalysed by UDP-N-acetylmuramate--alanine ligase: murC (JJD26997_0680).
  3'-AMP <=> Adenosine. 3'-AMP + H2O <=> Adenosine + Orthophosphate (R01562, EC 3.1.3.6). Catalysed by 5'/3'-nucleotidase: surE.
  3'-UMP <=> Uridine. 3'-UMP + H2O <=> Uridine + Orthophosphate (R01877, EC 3.1.3.6). Catalysed by 5'/3'-nucleotidase: surE.
  Carbamate <=> Carbamoyl phosphate. ATP + Carbamate <=> ADP + Carbamoyl phosphate (R01395, EC 6.3.5.5). Catalysed by carbamoyl-phosphate synthase large subunit: carB; carbamoyl-phosphate synthase small subunit: carA.
  D-Allose 6-phosphate <=> D-Allulose 6-phosphate (R09030, EC 5.3.1.6). Catalysed by ribose 5-phosphate isomerase B: rpiB.
  Selenophosphoric acid <=> L-Selenocysteinyl-tRNA(Sec). L-Seryl-tRNA(Sec) + Selenophosphoric acid <=> L-Selenocysteinyl-tRNA(Sec) + Orthophosphate (R08219, EC 2.9.1.1). Catalysed by L-seryl-tRNA(Ser) seleniumtransferase: selA (JJD26997_0273).
  Glutaminyl-tRNA <=> L-Glutamyl-tRNA(Gln). Glutaminyl-tRNA + L-Glutamate + Orthophosphate + ADP <=> L-Glutamyl-tRNA(Gln) + L-Glutamine + ATP + H2O (R03905, EC 6.3.5.7). Catalysed by aspartyl-tRNA(Asn)/glutamyl-tRNA(Gln) amidotransferase subunit A: gatA (JJD26997_0663); aspartyl-tRNA(Asn)/glutamyl-tRNA(Gln) amidotransferase subunit B: gatB (JJD26997_0532); aspartyl-tRNA(Asn)/glutamyl-tRNA(Gln) amidotransferase subunit C: gatC (JJD26997_1559).
  3'-CMP <=> Cytidine. 3'-CMP + H2O <=> Cytidine + Orthophosphate (R02370, EC 3.1.3.6). Catalysed by 5'/3'-nucleotidase: surE.
  L-Selenocystathionine <=> Selenohomocysteine. L-Selenocystathionine + H2O <=> Selenohomocysteine + Ammonia + Pyruvate (R04941, EC 4.4.1.13). Catalysed by cysteine-S-conjugate beta-lyase: metC.
  Selenohomocysteine <=> L-Selenomethionine. Selenohomocysteine + 5-Methyltetrahydropteroyltri-L-glutamate <=> L-Selenomethionine + Tetrahydropteroyltri-L-glutamate (R09365, EC 2.1.1.14). Catalysed by 5-methyltetrahydropteroyltriglutamate--homocysteine methyltransferase: metE.
  L-Selenomethionine <=> Selenomethionyl-tRNA(Met). ATP + L-Selenomethionine + tRNA(Met) <=> AMP + Diphosphate + Selenomethionyl-tRNA(Met) (R04773, EC 6.1.1.10). Catalysed by methionyl-tRNA synthetase: metS (JJD26997_0988).
  Guanosine 3'-phosphate <=> Guanosine. Guanosine 3'-phosphate + H2O <=> Guanosine + Orthophosphate (R02148, EC 3.1.3.6). Catalysed by 5'/3'-nucleotidase: surE.
  L-Allothreonine <=> L-2-Amino-3-oxobutanoic acid. L-Allothreonine + NADP+ <=> L-2-Amino-3-oxobutanoic acid + NADPH + H+ (R10851, EC 1.1.1.381). Catalysed by 3-hydroxy acid dehydrogenase / malonic semialdehyde reductase: JJD26997_1181.
  (S)-2-Aminobutanoate <=> 2-Oxobutanoate. (S)-2-Aminobutanoate + 2-Oxoglutarate <=> 2-Oxobutanoate + L-Glutamate (R10991, EC 2.6.1.42). Catalysed by branched-chain amino acid aminotransferase: ilvE.
  H. pylori KDO2-lipid IVA <=> Stearoyl-KDO2-lipid IVA. Octadecanoyl-[acyl-carrier protein] + H. pylori KDO2-lipid IVA <=> Stearoyl-KDO2-lipid IVA + Acyl-carrier protein (R12193, EC 2.3.1.-). Catalysed by Kdo2-lipid IVA lauroyltransferase/acyltransferase: waaM.
  Acyl-[acyl-carrier protein] <=> Acyl phosphate. Acyl-[acyl-carrier protein] + Orthophosphate <=> Acyl phosphate + Acyl-carrier protein (R12240, EC 2.3.1.274). Catalysed by phosphate acyltransferase: plsX (JJD26997_1629).
  beta-L-Fucopyranose <=> L-Fucono-1,5-lactone. beta-L-Fucopyranose + NADP+ <=> L-Fucono-1,5-lactone + NADPH + H+ (R13105, EC 1.1.1.435). Catalysed by L-fucose dehydrogenase: JJD26997_1449.
  2-Dehydro-3-deoxy-L-fuconate <=> (S)-Lactaldehyde. 2-Dehydro-3-deoxy-L-fuconate <=> Pyruvate + (S)-Lactaldehyde (R13181, EC 4.1.2.64). Catalysed by 2-dehydro-3-deoxy-L-fuconate aldolase: JJD26997_1453.
  Acyl-[acyl-carrier protein] + Malonyl-[acyl-carrier protein] <=> 3-Oxoacyl-[acyl-carrier protein] + CO2 + Acyl-carrier protein (R02768, EC 2.3.1.179). Catalysed by 3-oxoacyl-[acyl-carrier-protein] synthase II: fabF.

Other genes on the map
  ccoN (JJD26997_1836): cytochrome c oxidase, cbb3-type, subunit I [K00404; EC 7.1.1.9]
  ccoO (JJD26997_1835): cytochrome c oxidase, cbb3-type, subunit II [K00405]
  ccoP (JJD26997_1833): cytochrome c oxidase, cbb3-type, subunit III [K00406]
  ccoQ (JJD26997_1834): cytochrome c oxidase, cbb3-type, subunit IV [K00407]
  petA (JJD26997_0543): ubiquinol--cytochrome c reductase, iron-sulfur subunit [K00411; EC 7.1.1.8]
  petB (JJD26997_0544): ubiquinol--cytochrome c reductase, cytochrome b subunit [K00412]
  petC (JJD26997_0545): ubiquinol--cytochrome c reductase, cytochrome c1 subunit [K00413]
  atpB (JJD26997_0526): ATP synthase F0, A subunit [K02108]
  JJD26997_0109: ATP synthase F0, B' subunit [K02109]
  JJD26997_0110: ATP synthase F0, B' subunit [K02109]
  atpE (JJD26997_0878): ATP synthase F0, C subunit [K02110]
  atpA (JJD26997_0112): ATP synthase F1, alpha subunit [K02111; EC 7.1.2.2, 7.2.2.1]
  atpD (JJD26997_0114): ATP synthase F1, beta subunit [K02112; EC 7.1.2.2, 7.2.2.1]
  atpH (JJD26997_0111): ATP synthase F1, delta subunit [K02113]
  atpC (JJD26997_0115): ATP synthase F1, epsilon subunit [K02114]
  atpG (JJD26997_0113): ATP synthase F1, gamma subunit [K02115]
  waaC (JJD26997_0588): lipopolysaccharide heptosyltransferase I [K02841; EC 2.4.99.23]
  waaF (JJD26997_0580): ADP-heptose--LPS heptosyltransferase II [K02843; EC 2.4.99.24]
  JJD26997_1406: penicillin-binding protein [K03587; EC 3.4.16.4]
  JJD26997_1427: penicillin-binding protein 1A [K05366; EC 2.4.99.28, 3.4.16.4]
  pbpC (JJD26997_1347): penicillin-binding protein 2 [K05515; EC 3.4.16.4]
  cyf (JJD26997_0575): cytochrome c553 [K08738]
  JJD26997_0023: fumarylacetoacetate hydrolase family protein [K29029; EC 5.3.2.2]

The pathway described above: Metabolic pathways - Campylobacter jejuni subsp. doylei 269.97
KEGG pathway cjd01100

Modules complete in this genome
  Valine/isoleucine biosynthesis, pyruvate => valine / 2-oxobutanoate => isoleucine (M00019)
  Serine biosynthesis, glycerate-3P => serine (M00020)
  Cysteine biosynthesis, serine => cysteine (M00021)
  Shikimate pathway, phosphoenolpyruvate + erythrose-4P => chorismate (M00022)
  Tryptophan biosynthesis, chorismate => tryptophan (M00023)
  Histidine biosynthesis, PRPP => histidine (M00026)
  Adenine ribonucleotide biosynthesis, IMP => ADP,ATP (M00049)
  Guanine ribonucleotide biosynthesis, IMP => GDP,GTP (M00050)
  Pyrimidine ribonucleotide biosynthesis, UMP => UDP/UTP,CDP/CTP (M00052)
  Cytochrome c oxidase, cbb3-type (M00156)
  Deoxyribonucleotide biosynthesis, ADP/GDP/CDP/UDP => dATP/dGTP/dCTP/dUTP (M00053)
  CMP-KDO biosynthesis, ribulose-5P => CMP-KDO (M00063)
  ADP-LDmanHep biosynthesis, sedoheptulose-7P => ADP-LDmanHep (M00064)
  NADH:quinone oxidoreductase, prokaryotes (M00144)
  Citrate cycle, first carbon oxidation, oxaloacetate => 2-oxoglutarate (M00010)
  Glycolysis, core module involving three-carbon compounds (M00002)
  Gluconeogenesis, oxaloacetate => fructose-6P (M00003)
  PRPP biosynthesis, ribose-5P => PRPP (M00005)
  Pentose phosphate pathway, non-oxidative phase, fructose-6P => ribose-5P (M00007)
  Entner-Doudoroff pathway, glucose-6P => glyceraldehyde-3P + pyruvate (M00008)
  Lysine biosynthesis, succinyl-DAP pathway, aspartate => lysine (M00016)
  Threonine biosynthesis, aspartate => homoserine => threonine (M00018)
  Coenzyme A biosynthesis, pantothenate => CoA (M00120)
  Heme biosynthesis, plants and bacteria, glutamate => heme (M00121)
  Biotin biosynthesis, pimeloyl-ACP/CoA => biotin (M00123)
  Cytochrome bc1 complex respiratory unit (M00151)
  UDP-Glc biosynthesis, Glc => UDP-Glc (M00549)
  Isoleucine biosynthesis, threonine => 2-oxobutanoate => isoleucine (M00570)
  Pimeloyl-ACP biosynthesis, BioC-BioH pathway, malonyl-ACP => pimeloyl-ACP (M00572)
  F-type ATPase, prokaryotes and chloroplasts (M00157)
  Phosphate acetyltransferase-acetate kinase pathway, acetyl-CoA => acetate (M00579)
  Leucine biosynthesis, 2-oxoisovalerate => 2-oxoisocaproate (M00432)
  Fatty acid biosynthesis, initiation (M00082)
  Fatty acid biosynthesis, elongation (M00083)
  Pyruvate oxidation, pyruvate => acetyl-CoA (M00307)
  Phosphatidylethanolamine (PE) biosynthesis, PA => PS => PE (M00093)
  Arginine biosynthesis, ornithine => arginine (M00844)
  Molybdenum cofactor biosynthesis, GTP => molybdenum cofactor (M00880)
  Menaquinone biosynthesis, modified futalosine pathway (M00931)
  Proline degradation, proline => glutamate (M00970)
  UDP-GlcNAc biosynthesis, prokaryotes, Fru-6P => UDP-GlcNAc (M00909)
  UDP-MurNAc biosynthesis, Fru-6P => UDP-MurNAc (M00995)
  GDP-DDmanHep biosynthesis, sedoheptulose-7P => GDP-DDmanHep (M01028)
  PreQ1 biosynthesis, GTP => 7-Aminomethyl-7-deazaguanine (M00988)
  CMP-Pse5Ac7Ac biosynthesis, UDP-GlcNAc => CMP-Pse5Ac7Ac (M01007)
  CMP-Leg5Ac7Ac biosynthesis, UDP-BacNAc4NAc => CMP-Leg5Ac7Ac (M01011)
  UDP-Galf biosynthesis, UDP-Glc => UDP-Galf (M01004)

Related pathways
  Glycolysis / Gluconeogenesis; Citrate cycle (TCA cycle); Pentose phosphate pathway; Pentose and glucuronate interconversions; Fructose and mannose metabolism; Galactose metabolism; Fatty acid biosynthesis; Secondary bile acid biosynthesis; Ubiquinone and other terpenoid-quinone biosynthesis; Oxidative phosphorylation; Arginine biosynthesis; Purine metabolism; Pyrimidine metabolism; Alanine, aspartate and glutamate metabolism; Glycine, serine and threonine metabolism; Monobactam biosynthesis; Cysteine and methionine metabolism; Valine, leucine and isoleucine degradation; Valine, leucine and isoleucine biosynthesis; Lysine biosynthesis; Arginine and proline metabolism; Histidine metabolism; Tyrosine metabolism; Phenylalanine metabolism; Benzoate degradation; Tryptophan metabolism; Phenylalanine, tyrosine and tryptophan biosynthesis; Novobiocin biosynthesis; beta-Alanine metabolism; Taurine and hypotaurine metabolism; Selenocompound metabolism; Cyanoamino acid metabolism; D-Amino acid metabolism; Glutathione metabolism; Starch and sucrose metabolism; Amino sugar and nucleotide sugar metabolism; Streptomycin biosynthesis; Lipopolysaccharide biosynthesis; O-Antigen nucleotide sugar biosynthesis; Exopolysaccharide biosynthesis; Peptidoglycan biosynthesis; Teichoic acid biosynthesis; Glycerolipid metabolism; Inositol phosphate metabolism; Glycerophospholipid metabolism; Pyruvate metabolism; Dioxin degradation; Xylene degradation; Aminobenzoate degradation; Glyoxylate and dicarboxylate metabolism; Propanoate metabolism; Butanoate metabolism; C5-Branched dibasic acid metabolism; One carbon pool by folate; Methane metabolism; Carbon fixation by Calvin cycle; Other carbon fixation pathways; Thiamine metabolism; Riboflavin metabolism; Vitamin B6 metabolism; Nicotinate and nicotinamide metabolism; Pantothenate and CoA biosynthesis; Biotin metabolism; Folate biosynthesis; Porphyrin metabolism; Terpenoid backbone biosynthesis; Nitrogen metabolism; Sulfur metabolism; Biosynthesis of various plant secondary metabolites
